De Novo Purine Biosynthesis in Klebsiella pneumoniae subsp. pneumoniae MGH 78578
Subsystem of Klebsiella_pneumoniae_MGH_78578_SEED_model (yw595/SEED), a genome-scale metabolic model of Klebsiella pneumoniae subsp. pneumoniae MGH 78578. It holds 12 reactions and 12 genes.

- ATP + ribose-5-phosphate <-> AMP + PRPP in the cytosol. ATP:D-ribose-5-phosphate pyrophosphotransferase (EC 2.7.6.1), encoded by peg.2255.
- H2O + L-Glutamine + PRPP -> PPi + L-Glutamate + 5-Phosphoribosylamine in the cytosol. 5-Phosphoribosylamine:pyrophosphate phosphoribosyltransferase (EC 2.4.2.14), encoded by peg.2712.
- ATP + Glycine + 5-Phosphoribosylamine -> ADP + Phosphate + H+ + GAR in the cytosol. 5-Phospho-D-ribosylamine:glycine ligase (ADP-forming) (EC 6.3.4.13), encoded by peg.4409.
- ATP + Formate + GAR -> ADP + Phosphate + H+ + N-Formyl-GAR in the cytosol. glycinamide ribonucleotide transformylase (EC 2.1.2.-), encoded by peg.2379.
- H2O + ATP + L-Glutamine + N-Formyl-GAR -> ADP + Phosphate + L-Glutamate + H+ + 5'-Phosphoribosylformylglycinamidine in the cytosol. 5'-Phosphoribosylformylglycinamide:L-glutamine amido-ligase (EC 6.3.5.3), encoded by peg.2890.
- ATP + 5'-Phosphoribosylformylglycinamidine <-> ADP + Phosphate + H+ + AIR in the cytosol. 2-(Formamido)-N1-(5-phosphoribosyl)acetamidine cyclo-ligase (EC 6.3.3.1), encoded by peg.2830.
- 10-Formyltetrahydrofolate + GAR <-> H+ + Tetrahydrofolate + N-Formyl-GAR in the cytosol. 10-Formyltetrahydrofolate:5'-phosphoribosylglycinamide (EC 2.1.2.2), encoded by peg.2831.
- 10-Formyltetrahydrofolate + AICAR <-> Tetrahydrofolate + FAICAR in the cytosol. 10-Formyltetrahydrofolate:5'-phosphoribosyl-5-amino-4- (EC 2.1.2.3), encoded by peg.4410.
- H2O + IMP <-> FAICAR in the cytosol. IMP 1,2-hydrolase (decyclizing) (EC 2.1.2.3, 3.5.4.10), encoded by peg.4410.
- H+ + 5'-Phosphoribosyl-4-carboxy-5-aminoimidazole -> CO2 + AIR in the cytosol. 1-(5-Phospho-D-ribosyl)-5-amino-4-imidazolecarboxylate carboxy-lyase (EC 4.1.1.21), encoded by peg.483 and peg.484.
- ATP + L-Aspartate + 5'-Phosphoribosyl-4-carboxy-5-aminoimidazole -> ADP + Phosphate + 2 H+ + SAICAR in the cytosol. 1-(5-Phosphoribosyl)-5-amino-4-carboxyimidazole:L-aspartate ligase (EC 6.3.2.6), encoded by peg.2816.
- SAICAR <-> Fumarate + AICAR in the cytosol. 1-(5'-Phosphoribosyl)-5-amino-4-(N-succinocarboxamide)-imidazole (EC 4.3.2.2), encoded by peg.1157.